AGORA2 Bifidobacterium longum subsp longum F8: Thiamine metabolism
Organism: Bifidobacterium longum subsp longum F8
14 reactions and 16 genes.

1. 4-amino-5-hydroxymethyl-2-methylpyrimidine synthetase
   5-amino-1-(5-phospho-D-ribosyl)imidazole + H2O → 4-Amino-5-hydroxymethyl-2-methylpyrimidine + glycolaldehyde + 0.5 O2 + phosphate  (cytosol)
   Genes: BIL_RS00165

2. hydroxymethylpyrimidine kinase (ATP), EC 2.7.1.49
   4-Amino-5-hydroxymethyl-2-methylpyrimidine + ATP → 4-Amino-2-methyl-5-phosphomethylpyrimidine + ADP + H+  (cytosol)
   Genes: BIL_RS00175

3. phosphomethylpyrimidine kinase, EC 2.7.4.7
   4-Amino-2-methyl-5-phosphomethylpyrimidine + ATP → 2-Methyl-4-amino-5-hydroxymethylpyrimidine diphosphate + ADP  (cytosol)
   Genes: 722911.3.30_18.peg

4. thiamine-phosphate diphosphorylase, EC 2.5.1.3
   2-Methyl-4-amino-5-hydroxymethylpyrimidine diphosphate + 4-Methyl-5-(2-phosphoethyl)-thiazole + H+ → Diphosphate + Thiamin monophosphate  (cytosol)

5. Thiamin Phosphatase, EC 3.1.3.1, 3.1.3.100, 3.1.3.2
   H2O + Thiamin monophosphate → phosphate + Thiamin  (cytosol)

6. Thiamin Pyrophosphokinase (Ec 2.7.6.2)
   ATP + Thiamin → AMP + H+ + Thiamine diphosphate  (cytosol)
   Genes: BIL_RS03570

7. thiaminase, EC 3.5.99.2
   H2O + Thiamin → 4-Amino-5-hydroxymethyl-2-methylpyrimidine + 4-Methyl-5-(2-hydroxyethyl)-thiazole + H+  (cytosol)
   Genes: WP_015512129.1 or BIL_RS03470

8. hydroxyethylthiazole kinase, EC 2.7.1.50
   4-Methyl-5-(2-hydroxyethyl)-thiazole + ATP → 4-Methyl-5-(2-phosphoethyl)-thiazole + ADP + H+  (cytosol)
   Genes: BIL_RS00160 or WP_007053316.1

9. thiamine-phosphate kinase, EC 2.7.4.16
   ATP + Thiamin monophosphate → ADP + Thiamine diphosphate  (cytosol)

10. Thiamine-phosphate diphosphorylase
   2-Methyl-4-amino-5-hydroxymethylpyrimidine diphosphate + 4-Methyl-5-[2-(phosphonooxy)ethyl]-1,3-thiazole-2-carboxylate + 2 H+ ⇌ CO2 + Diphosphate + Thiamin monophosphate  (cytosol)
   Genes: 722911.3.28_16_5.peg

11. 4-amino-2-methyl-5-phosphomethylpyrimidine synthetase
   5-amino-1-(5-phospho-D-ribosyl)imidazole + H2O + NAD+ → 4-Amino-2-methyl-5-phosphomethylpyrimidine + 2 Formate + 3 H+ + NADH  (cytosol)

12. 4-amino-2-methyl-5-phosphomethylpyrimidine synthetase
   5-amino-1-(5-phospho-D-ribosyl)imidazole + S-Adenosyl-L-methionine → 4-Amino-2-methyl-5-phosphomethylpyrimidine + carbon monoxide + 5-Deoxyadenosine + Formate + 2 H+ + L-methionine  (cytosol)
   Genes: 722911.3.28_16_5.peg

13. Thiazole synthase
   1-deoxy-D-xylulose 5-phosphate + Iminoglycine + Thiocarboxy-[ThiS protein] ⇌ 2-[(2R,5Z)-2-Carboxy-4-methylthiazol-5(2H)-ylidene]ethyl phosphate + 2 H2O + H+ + [ThiS protein]  (cytosol)
   Genes: 722911.3.629.peg

14. thiazole phosphate synthesis
   ATP + L-cysteine + 1-deoxy-D-xylulose 5-phosphate + L-tyrosine → 4-Hydroxy-benzyl alcohol + 4-Methyl-5-(2-phosphoethyl)-thiazole + L-alanine + AMP + CO2 + H2O + H+ + Diphosphate  (cytosol)
   Genes: BIL_RS06335 and BIL_RS06330 and unknown genes and (WP_007055093.1 or BIL_RS03640 or WP_007054451.1) and BIL_RS06340